iECO111_1330 (pascalaldo/bigg_models_data): Alternate Carbon source
Organism: an organism or community that the file does not name
4 reactions and 6 genes.

1. raffinose hydrolase (RAFHpp), EC 3.2.1.26
   Raffinose + H2O → D-Fructose + Melibiose  (periplasm)
   Genes: ECO111_3098

2. D Galactosamine transport via PEPPyr periplasm (GALAMPTSpp)
   Phosphoenolpyruvate [cytosol] + D Galactosamine [periplasm] → Pyruvate [cytosol] + D Galactosamine 6 phosphate [cytosol]
   Genes: ECO111_3958 and ECO111_3962 and ECO111_3963 and ECO111_3964

3. N Acetyl D Galactosamine 6 phosphate isomerase (GALAM6PISO), EC 3.5.99, 5.3.1.-
   H2O + D Galactosamine 6 phosphate → D Tagatose 6 phosphate + Ammonium  (cytosol)
   Genes: ECO111_3965

4. D Galactosamine 6 phosphate isomerase (ACGAL6PISO)
   N Acetyl D galactosamine 6 phosphate + H2O → Ammonium + D Galactosamine 6 phosphate  (cytosol)
   Genes: ECO111_3965

Genes: ECO111_3965, ECO111_3098, ECO111_3958, ECO111_3962, ECO111_3963, ECO111_3964